Arginine and proline metabolism in Pseudobutyrivibrio ruminis HUN009
Subsystem of EMBL GEMs Pseudobutyrivibrio ruminis HUN009, a genome-scale metabolic model of Pseudobutyrivibrio ruminis HUN009. It holds 17 reactions and 13 genes.
The model file names no subsystems; reactions are grouped by the subsystem or pathway that their identifiers have in BiGG, VMH, KEGG or MetaCyc, so a group may be only a fragment of its pathway.

1. Acetylornithine transaminase (ACOTA), EC 2.6.1.11
   N2-Acetyl-L-ornithine + 2-Oxoglutarate <-> N-Acetyl-L-glutamate 5-semialdehyde + L-Glutamate  (cytosol)
   Genes: WP_033153933.1

2. N-acetyl-g-glutamyl-phosphate reductase (AGPR), EC 1.2.1.38
   N-Acetyl-L-glutamate 5-semialdehyde + Nicotinamide adenine dinucleotide phosphate + Phosphate <-> N-Acetyl-L-glutamyl 5-phosphate + H+ + Nicotinamide adenine dinucleotide phosphate - reduced  (cytosol)
   Genes: WP_033153930.1

3. N-acetylornithine deacetylase (NACODA)
   N-Acetyl-L-glutamate 5-semialdehyde + H2O -> Acetate + L-Glutamate 5-semialdehyde  (cytosol)

4. L-glutamate 5-semialdehyde dehydratase (spontaneous) (G5SADs)
   L-Glutamate 5-semialdehyde -> 1-Pyrroline-5-carboxylate + H+ + H2O  (cytosol)
   Genes: none (spontaneous)

5. Pyrroline-5-carboxylate reductase (P5CR), EC 1.5.1.2
   1-Pyrroline-5-carboxylate + 2 H+ + Nicotinamide adenine dinucleotide phosphate - reduced -> Nicotinamide adenine dinucleotide phosphate + L-Proline  (cytosol)
   Genes: WP_033151543.1

6. Pyrroline-5-carboxylate reductase(nadh) (P5CRx), EC 1.5.99.8
   1-Pyrroline-5-carboxylate + 2 H+ + Nicotinamide adenine dinucleotide - reduced -> Nicotinamide adenine dinucleotide + L-Proline  (cytosol)
   Genes: WP_033151543.1

7. N-acetylglutamate synthase (ACGS), EC 2.3.1.1
   Acetyl-CoA + L-Glutamate -> N-Acetyl-L-glutamate + Coenzyme A + H+  (cytosol)
   Genes: WP_033153931.1

8. Acetylglutamate kinase (ACGK), EC 2.7.2.8
   N-Acetyl-L-glutamate + ATP -> N-Acetyl-L-glutamyl 5-phosphate + ADP  (cytosol)
   Genes: WP_033153932.1

9. Glutamate 5-kinase (GLU5K), EC 2.7.2.11
   ATP + L-Glutamate -> ADP + L-Glutamate 5-phosphate  (cytosol)
   Genes: WP_033154149.1

10. Glutamate-5-semialdehyde dehydrogenase (G5SD), EC 1.2.1.41
   L-Glutamate 5-phosphate + H+ + Nicotinamide adenine dinucleotide phosphate - reduced -> L-Glutamate 5-semialdehyde + Nicotinamide adenine dinucleotide phosphate + Phosphate  (cytosol)
   Genes: WP_033154148.1

11. Carbamoyl-phosphate synthase (glutamine-hydrolysing) (CBPS), EC 6.3.5.5
   2 ATP + L-Glutamine + H2O + Bicarbonate -> 2 ADP + Carbamoyl phosphate + L-Glutamate + 2 H+ + Phosphate  (cytosol)
   Genes: WP_033154417.1 and WP_033154418.1

12. Ornithine carbamoyltransferase (OCBT), EC 2.1.3.3
   Carbamoyl phosphate + Ornithine <-> L-Citrulline + H+ + Phosphate  (cytosol)
   Genes: WP_033152711.1

13. Argininosuccinate synthase (ARGSS), EC 6.3.4.5
   L-Aspartate + ATP + L-Citrulline -> AMP + N(omega)-(L-Arginino)succinate + H+ + Diphosphate  (cytosol)
   Genes: WP_033153929.1

14. Argininosuccinate lyase (ARGSL), EC 4.3.2.1
   N(omega)-(L-Arginino)succinate <-> L-Arginine + Fumarate  (cytosol)
   Genes: WP_033154256.1

15. Arginine decarboxylase (ARGDC), EC 4.1.1.19
   L-Arginine + H+ -> Agmatine + CO2  (cytosol)
   Genes: WP_081828545.1

16. Ornithine Decarboxylase (ORNDC), EC 4.1.1.17
   H+ + Ornithine -> CO2 + Putrescine  (cytosol)
   Genes: WP_081828545.1

17. Ornithine transaminase (ORNTA), EC 2.6.1.13
   2-Oxoglutarate + Ornithine -> L-Glutamate + L-Glutamate 5-semialdehyde  (cytosol)
   Genes: WP_033153933.1